Path2Models BMID000000140259: Pentose and glucuronate interconversions
Organism: Bacillus amyloliquefaciens LL3
13 reactions and 13 genes.
The model assigns no subsystems; reactions are grouped by the KEGG pathway of their KEGG reaction, so a group may be only a fragment of its pathway. Arrows are two-way because the pipeline did not curate directions.

1. D-Ribulose-5-phosphate 3-epimerase (MNXR4653_i), EC 5.1.3.1
   D-xylulose 5-phosphate(2-) <=> D-ribulose 5-phosphate(2-)  (intracellular)
   Genes: LL3_01739
   KEGG R01529

2. ATP:D-ribulose 5-phosphotransferase (MNXR35612_i), EC 2.7.1.16, 2.7.1.47
   H(+) + D-ribulose 5-phosphate(2-) + ADP <=> ATP + D-Ribulose  (intracellular)
   Genes: LL3_02968
   KEGG R01526

3. L-Arabinose aldose-ketose-isomerase (MNXR765_i), EC 5.3.1.4
   L-arabinopyranose <=> L-Ribulose  (intracellular)
   Genes: LL3_02969
   KEGG R01761

4. ATP:L-ribulose 5-phosphotransferase (MNXR4587_i), EC 2.7.1.16
   H(+) + ADP + L-ribulose 5-phosphate(2-) <=> L-Ribulose + ATP  (intracellular)
   Genes: LL3_02968
   KEGG R02439

5. L-ribulose-5-phosphate 4-epimerase (MNXR4588_i), EC 5.1.3.4
   D-xylulose 5-phosphate(2-) <=> L-ribulose 5-phosphate(2-)  (intracellular)
   Genes: LL3_02967
   KEGG R05850

6. ATP:D-xylulose 5-phosphotransferase (MNXR35620_i), EC 2.7.1.17
   H(+) + D-xylulose 5-phosphate(2-) + ADP <=> ATP + D-Xylulose  (intracellular)
   Genes: LL3_01920
   KEGG R01639

7. D-xylose aldose-ketose-isomerase (MNXR32596_i), EC 5.3.1.5
   D-xylose <=> D-Xylulose  (intracellular)
   Genes: LL3_01919
   KEGG R01432

8. UTP:alpha-D-glucose-1-phosphate uridylyltransferase (MNXR37123_i), EC 2.7.7.9
   H(+) + diphosphate(3-) + UDP-D-glucose(2-) <=> H(+) + UTP (3-) + alpha-D-glucose 1-phosphate(2-)  (intracellular)
   Genes: LL3_02016 or LL3_03703
   KEGG R00289

9. UDP-glucose:NAD+ 6-oxidoreductase (MNXR24865_i), EC 1.1.1.22
   H2O + UDP-D-glucose(2-) + 2 NAD(+) <=> 3 H(+) + 2 NADH(2-) + UDP-alpha-D-glucuronate(3-)  (intracellular)
   Genes: LL3_03693 or LL3_03769
   KEGG R00286

10. D-glucuronate aldose-ketose-isomerase (MNXR2849_i), EC 5.3.1.12
   D-glucopyranuronate <=> D-fructuronate  (intracellular)
   Genes: LL3_01327
   KEGG R01482

11. D-altronate hydro-lyase (2-dehydro-3-deoxy-D-gluconate-forming) (MNXR686_i), EC 4.2.1.7
   H2O + 2-dehydro-3-deoxy-D-gluconate <=> D-altronate  (intracellular)
   Genes: LL3_01330
   KEGG R01540

12. D-Galacturonate aldose-ketose-isomerase (MNXR55612_i), EC 5.3.1.12
   D-Tagaturonate <=> alpha-D-galacturonate  (intracellular)
   Genes: LL3_01327
   KEGG R01983

13. (1->4)-alpha-D-galacturonan reducing-end-disaccharide-lyase (MNXR35714_i), EC 4.2.2.2, 4.2.2.9
   4-(4-deoxy-alpha-D-gluc-4-enuronosyl)-D-galacturonate + Pectate <=> Pectate  (intracellular)
   Genes: LL3_00769
   KEGG R02361

Genes: LL3_01739, LL3_02969, LL3_02968, LL3_02967, LL3_01920, LL3_01919, LL3_02016, LL3_03703, LL3_03693, LL3_03769, LL3_01327, LL3_01330, LL3_00769